A KEGG organism pathway
Organism: Pectobacterium parmentieri WPP163 (Prokaryotes > Bacteria > Enterobacteria > Pectobacterium)
The steps and any description are KEGG's general ones. This genome's genes are matched to them by orthology.

[Reactions]
Phenyllactate <=> Phenylpyruvate. Phenyllactate + NAD+ <=> Phenylpyruvate + NADH + H+ (R01370, EC 1.1.1.237). Catalysed by hydroxycarboxylate dehydrogenase B: Pecwa_1798, Pecwa_2132.
Phenylpyruvate <=> L-Phenylalanine. L-Phenylalanine + 2-Oxoglutarate <=> Phenylpyruvate + L-Glutamate (R00694, EC 2.6.1.1, 2.6.1.57, 2.6.1.9). Catalysed by aspartate aminotransferase: Pecwa_2055; histidinol-phosphate aminotransferase: Pecwa_2010, Pecwa_2352; aromatic-amino-acid transaminase: Pecwa_3642.
D-Phenylalanine => Phenylpyruvate. D-Phenylalanine + H2O + Quinone <=> Phenylpyruvate + Ammonia + Hydroquinone (R01374, EC 1.4.5.1). Catalysed by D-amino-acid dehydrogenase: Pecwa_2253.
D-Phenylalanine <=> Phenylpyruvate. D-Phenylalanine + 2-Oxoglutarate <=> Phenylpyruvate + D-Glutamate (R01582, EC 2.6.1.21). Catalysed by D-alanine transaminase: Pecwa_1405.
L-Phenylalanine => 2-Phenylacetamide. L-Phenylalanine + Oxygen <=> 2-Phenylacetamide + CO2 (R00698, EC 1.11.1.21). Catalysed by catalase-peroxidase: Pecwa_2689.
Phenyllactate <=> Phenylpyruvate. Phenyllactate + NADP+ <=> Phenylpyruvate + NADPH + H+ (R01371, EC 1.1.1.237). Catalysed by hydroxycarboxylate dehydrogenase B: Pecwa_1798, Pecwa_2132.

[Compounds on the reference map, across all species]
Pyruvate; Acetyl-CoA; Succinate; L-Phenylalanine; L-Tyrosine; Acetaldehyde; Succinyl-CoA; Fumarate; Phenylpyruvate; trans-Cinnamate; Benzoyl-CoA; Phenylacetyl-CoA; 2-Hydroxy-2,4-pentadienoate; Phenylacetaldehyde; 4-Hydroxyphenylacetate; 3-(2-Hydroxyphenyl)propanoate; trans-2-Hydroxycinnamate; alpha-Oxo-benzeneacetic acid; 3-Oxoadipyl-CoA; D-Phenylalanine; 2-Phenylacetamide; 2-Hydroxy-3-phenylpropenoate; N-Acetyl-L-phenylalanine; 4-Hydroxy-2-oxopentanoate; 3-(2,3-Dihydroxyphenyl)propanoate; Phenylacetylglutamine; 2-Hydroxy-6-oxonona-2,4-diene-1,9-dioate; Phenethylamine; 3-Hydroxyphenylacetate; Phenylacetylglycine; Phenyllactate; Phenylpropanoate; 2-Hydroxyphenylacetate; Phenylethyl alcohol; 2,6-Dihydroxyphenylacetate; Phenylacetic acid; 3-(3-Hydroxyphenyl)propanoic acid; cis-3-(Carboxy-ethyl)-3,5-cyclo-hexadiene-1,2-diol; trans-3-Hydroxycinnamate; cis-3-(3-Carboxyethenyl)-3,5-cyclohexadiene-1,2-diol; trans-2,3-Dihydroxycinnamate; 2-Hydroxy-6-ketononatrienedioate; 5-Carboxy-2-pentenoyl-CoA; (3S)-3-Hydroxyadipyl-CoA; Phenylglyoxylyl-CoA; 3-Oxo-5,6-dehydrosuberyl-CoA; 3-Oxo-5,6-dehydrosuberyl-CoA semialdehyde; 2-Oxepin-2(3H)-ylideneacetyl-CoA; 2-(1,2-Epoxy-1,2-dihydrophenyl)acetyl-CoA

The pathway described above: Phenylalanine metabolism - Pectobacterium parmentieri WPP163
KEGG pathway pwa00360
Class: Metabolism > Amino acid metabolism

[Related pathways]
Glycolysis / Gluconeogenesis; Citrate cycle (TCA cycle); Tyrosine metabolism; Benzoate degradation; Phenylalanine, tyrosine and tryptophan biosynthesis
